Path2Models BMID000000141536: Glutathione metabolism
Organism: Thermoanaerobacter mathranii (strain DSM 11426 / CIP 108742 / A3)
6 reactions and 6 genes.
The model assigns no subsystems; reactions are grouped by the KEGG pathway of their KEGG reaction, so a group may be only a fragment of its pathway. Arrows are two-way because the pipeline did not curate directions.

1. 6-phospho-D-gluconate:NADP+ 2-oxidoreductase (decarboxylating), EC 1.1.1.-, 1.1.1.44
   CO(2) + D-ribulose 5-phosphate(2-) + NADPH <-> 6-phosphonatooxy-D-gluconate + NADP(+)  (intracellular)
   Genes: Tmath_0229 or Tmath_1019 or Tmath_1723
   KEGG R01528

2. D-glucose-6-phosphate:NADP+ 1-oxidoreductase, EC 1.1.1.49
   H(+) + 6-O-phosphono-D-glucono-1,5-lactone + NADPH <-> NADP(+) + beta-D-glucose 6-phosphate(2-)  (intracellular)
   Genes: Tmath_1020
   KEGG R00835, R02736

3. Isocitrate:NADP+ oxidoreductase (decarboxylating), EC 1.1.1.42
   CO(2) + 2-oxoglutarate + NADPH <-> NADP(+) + isocitrate(3-)  (intracellular)
   Genes: Tmath_0443
   KEGG R00267

4. S-adenosylmethioninamine:spermidine 3-aminopropyltransferase, EC 2.5.1.16, 2.5.1.22
   H(+) + 5'-S-methyl-5'-thioadenosine + spermine(4+) <-> spermidine(3+) + S-adenosylmethioninaminium  (intracellular)
   Genes: Tmath_1184
   KEGG R02869

5. S-adenosylmethioninamine:putrescine 3-aminopropyltransferase, EC 2.5.1.16
   H(+) + spermidine(3+) + 5'-S-methyl-5'-thioadenosine <-> putrescine + S-adenosylmethioninaminium  (intracellular)
   Genes: Tmath_1184
   KEGG R01920

6. S-adenosylmethioninamine:cadaverine 3-aminopropyltransferase, EC 2.5.1.16
   H(+) + 5'-S-methyl-5'-thioadenosine + aminopropylcadaverine <-> S-adenosylmethioninaminium + cadaverine  (intracellular)
   Genes: Tmath_1184
   KEGG R08359

Genes: Tmath_0229, Tmath_1019, Tmath_1723, Tmath_1020, Tmath_1184, Tmath_0443